One subsystem of Model Exported from COBRA Toolbox (emilpaulitz/PCM), a genome-scale metabolic model of Arabidopsis thaliana: 5 reactions and 10 genes.

1. protoheme,NADPH---hemoprotein reductase:oxygen oxidoreductase (alpha-methene-oxidizing, hydroxylating), EC 1.14.14.18
   3 O2, oxygen + 5 H+, proton + 3 [Reduced NADPH---hemoprotein reductase] + Heme => 3 H2O, water + 3 [Oxidized NADPH---hemoprotein reductase] + Fe2+ + CO + Biliverdin  (chloroplast)
   Genes: HO4 or HO3 or TED4
   KEGG R00311; MetaNetX MNXR106466
   Note: Imported from aragem model, gpr from Uniprot

2. (3Z)-phytochromobilin:ferredoxin oxidoreductase, EC 1.3.7.4
   4 H+, proton + 2 Reduced ferredoxin + Biliverdin => 2 Oxidized ferredoxin + (3Z)-Phytochromobilin  (chloroplast)
   Genes: HY2
   KEGG R03678; MetaNetX MNXR148295
   Note: Evidence and GPR from Uniprot or BRENDA

3. protoheme,reduced ferredoxin:oxygen oxidoreductase (alpha-methene-oxidizing, hydroxylating), EC 1.14.15.20
   3 O2, oxygen + 8 H+, proton + 6 Reduced ferredoxin + Heme => 3 H2O, water + 6 Oxidized ferredoxin + Fe2+ + CO + Biliverdin  (chloroplast)
   Genes: A0ABD1G529 or A0ABD1G539 or A0ABD1G567
   KEGG R11579; MetaNetX MNXR114871
   Note: Imported from aragem model, gpr from Uniprot

4. pheophorbide-a,ferredoxin:oxygen oxidoreductase (biladiene-forming), EC 1.14.15.17
   O2, oxygen + 2 H+, proton + 2 Reduced ferredoxin + Pheophorbide a => 2 Oxidized ferredoxin + Red chlorophyll catabolite  (chloroplast)
   Genes: ACD1
   KEGG R08921; MetaNetX MNXR150447
   Note: Imported from aragem model, gpr from Uniprot

5. coproporphyrinogen-III:S-adenosyl-L-methionine oxidoreductase(decarboxylating), EC 1.3.98.3
   2 S-Adenosylmethionine + Coproporphyrinogen_III => 2 CO2, carbon dioxide + 2 L-Methionine + Protoporphyrinogen_IX + 2 5'-Deoxyadenosine  (chloroplast)
   Genes: Potri.015G090400 or Potri.012G092900
   Rhea 15425, 15426; KEGG R06895; MetaNetX MNXR190830
   Note: Evidence and GPR from Uniprot or BRENDA

Subsystem: Porphyrin metabolism